Phenylalanine, tyrosine and tryptophan biosynthesis in Clostridium sp. MD294
Subsystem of Clostridium_sp__ASF356_SEED_model (gregmedlock/bagm), a genome-scale metabolic model of Clostridium sp. MD294. It holds 15 reactions and 16 genes.
The model file names no subsystems; reactions are grouped by the subsystem or pathway that their identifiers have in BiGG, VMH, KEGG or MetaCyc, so a group may be only a fragment of its pathway.

- 2-Oxoglutarate + Pretyrosine <-> L-Glutamate + Prephenate in the cytosol_0. L-arogenate:2-oxoglutarate aminotransferase (EC 2.6.1.79), encoded by fig|97138.36.peg.699.
- NAD + Prephenate -> NADH + CO2 + p-hydroxyphenylpyruvate in the cytosol_0. Prephenate:NAD+ oxidoreductase(decarboxylating) (EC 1.3.1.12), encoded by fig|97138.36.peg.2100.
- NADP + Prephenate -> NADPH + CO2 + p-hydroxyphenylpyruvate in the cytosol_0. Prephenate:NADP+ oxidoreductase(decarboxylating) (EC 1.3.1.13), encoded by fig|97138.36.peg.2100.
- H+ + Prephenate -> H2O + CO2 + Phenylpyruvate in the cytosol_0. prephenate hydro lyase decarboxylating phenylpyruvate forming (EC 4.2.1.51, 4.2.1.91), encoded by fig|97138.36.peg.1079 or fig|97138.36.peg.2755.
- Oxaloacetate + Pretyrosine <-> L-Aspartate + Prephenate in the cytosol_0. L arogenate 2 oxoglutarate aminotransferase (EC 2.6.1.57, 2.6.1.78), encoded by fig|97138.36.peg.1995.
- NADP + Shikimate <-> NADPH + H+ + 3-Dehydroshikimate in the cytosol_0. Shikimate NADP plus 3 oxidoreductase (EC 1.1.1.25, 1.1.1.282), encoded by fig|97138.36.peg.1640.
- 5-O--1-Carboxyvinyl-3-phosphoshikimate -> Phosphate + Chorismate in the cytosol_0. 5 O 1 Carboxyvinyl 3 phosphoshikimate phosphate lyase chorismate forming (EC 4.2.3.5), encoded by fig|97138.36.peg.2154.
- Chorismate -> Prephenate in the cytosol_0. Chorismate pyruvatemutase (EC 5.4.99.5), encoded by fig|97138.36.peg.2626.
- H+ + Pretyrosine -> H2O + CO2 + L-Phenylalanine in the cytosol_0. L arogenate hydro lyase decarboxylating L phenylalanine forming (EC 4.2.1.51, 4.2.1.91), encoded by fig|97138.36.peg.2755.
- H2O + Phosphoenolpyruvate + D-Erythrose4-phosphate -> Phosphate + DAHP in the cytosol_0. Phosphoenolpyruvate D erythrose 4 phosphate C 1 carboxyvinyltransferase phosphate hydrolysing 2 carboxy 2 oxoethyl forming (EC 2.5.1.54, 4.1.2.15), encoded by unknown gene and fig|97138.36.peg.2101 and fig|97138.36.peg.1636.
- DAHP -> Phosphate + 5-Dehydroquinate in the cytosol_0. 2 Dehydro 3 deoxy D arabino heptonate 7 phosphate phosphate lyase cyclyzing (EC 4.2.3.4), encoded by fig|97138.36.peg.550.
- 5-Dehydroquinate -> H2O + 3-Dehydroshikimate in the cytosol_0. 3-Dehydroquinate hydro-lyase (EC 4.2.1.10), encoded by fig|97138.36.peg.2237.
- H+ + 1-(2-carboxyphenylamino)-1-deoxyribulose 5-phosphate -> H2O + CO2 + Indoleglycerol phosphate in the cytosol_0. 1 2 Carboxyphenylamino 1 deoxy D ribulose 5 phosphate carboxy lyasecyclizing (EC 4.1.1.48), encoded by fig|97138.36.peg.61.
- Indoleglycerol phosphate <-> Glyceraldehyde3-phosphate + indol in the cytosol_0. 1S 2R 1 C indol 3 ylglycerol 3 phosphate D glyceraldehyde 3 phosphate lyase (EC 4.1.2.8, 4.2.1.20), encoded by (fig|97138.36.peg.59 and fig|97138.36.peg.60) or fig|97138.36.peg.1015.
- L-Serine + indol -> H2O + L-Tryptophan in the cytosol_0. L serine hydro lyase adding indole L tryptophan forming (EC 4.2.1.122, 4.2.1.20), encoded by (fig|97138.36.peg.59 and fig|97138.36.peg.60) or fig|97138.36.peg.1015.